A KEGG organism pathway
Organism: Thermomonas sp. XSG (Prokaryotes > Bacteria > other Gammaproteobacteria > Thermomonas)
Genes are placed on KEGG's reference pathway by orthology. The organism may not use every step.
Only part of this genome's gene assignments is listed here.

## Reactions
* Nitrite => Nitric oxide. Nitric oxide + H2O + Ferricytochrome c <=> Nitrite + Ferrocytochrome c + H+ (R00783, EC 1.7.2.1). Catalysed by nitrite reductase (NO-forming): nirK (ICG51_002287); nitrite reductase (NO-forming) / hydroxylamine reductase: ICG51_002598.
* Nitrite => Nitric oxide. Nitric oxide + H2O + Oxidized azurin <=> Nitrite + Reduced azurin + H+ (R00785, EC 1.7.2.1). Catalysed by nitrite reductase (NO-forming): nirK; nitrite reductase (NO-forming) / hydroxylamine reductase: ICG51_002598.
* Nitrate <=> Nitrite. Nitrite + Acceptor + H2O <=> Nitrate + Reduced acceptor (R00798, EC 1.7.99.-). Catalysed by nitrate reductase / nitrite oxidoreductase, beta subunit: narH (ICG51_002460); nitrate reductase gamma subunit: narI (ICG51_002462).
* Nitrate => Nitrite. Nitrate + Hydroquinone <=> Nitrite + Quinone + H2O (R09497, EC 1.7.5.1). Catalysed by nitrate reductase / nitrite oxidoreductase, beta subunit: narH; nitrate reductase gamma subunit: narI.
* Ammonia => L-Glutamine. ATP + L-Glutamate + Ammonia <=> ADP + Orthophosphate + L-Glutamine (R00253, EC 6.3.1.2). Catalysed by glutamine synthetase: glnA (ICG51_001289).
* L-Glutamate <=> Ammonia. L-Glutamate + NADP+ + H2O <=> 2-Oxoglutarate + Ammonia + NADPH + H+ (R00248, EC 1.4.1.13). Catalysed by glutamate synthase (NADPH) large chain: gltB (ICG51_001310).
* L-Glutamine => L-Glutamate. 2 L-Glutamate + NADP+ <=> L-Glutamine + 2-Oxoglutarate + NADPH + H+ (R00114, EC 1.4.1.13). Catalysed by glutamate synthase (NADPH) large chain: gltB.
* CO2 => HCO3-. HCO3- + H+ <=> CO2 + H2O (R10092, EC 4.2.1.1). Catalysed by carbonic anhydrase: can (ICG51_000384).
* Hydroxylamine => Ammonia. Ammonia + NAD+ + H2O <=> Hydroxylamine + NADH + H+ (R00143, EC 1.7.99.1). Catalysed by nitrite reductase (NO-forming) / hydroxylamine reductase: ICG51_002598.

## Other genes on the map
* ICG51_002464: NarK/NasA family nitrate transporter [K02575]

Name of this pathway: Nitrogen metabolism - Thermomonas sp. XSG
KEGG pathway thex00910
Class: Metabolism > Energy metabolism
